Taurine and hypotaurine metabolism in Gardnerella vaginalis
Subsystem of 2702.459 (emmamglass/bacterialvaginosis_interactions), a genome-scale metabolic model of Gardnerella vaginalis. It holds 3 reactions and 2 genes.
The model file names no subsystems; reactions are grouped by the subsystem or pathway that their identifiers have in BiGG, VMH, KEGG or MetaCyc, so a group may be only a fragment of its pathway.
The model names genes by KEGG entries, such as gva:HMPREF0424_0624. These are probably homologs, not this organism's own genes.

reaction | equation | compartment | EC | gene rule | PMID
Acetyl-Coa:Phosphate Acetyltransferase | Acetyl-CoA + Phosphate <-> Acetylphosphate + CoA | cytosol | 2.3.1.8 | gva:HMPREF0424_0624 | -
Acetate Kinase (Ec:2.7.2.1) | Acetate + ATP <-> ADP + Acetylphosphate | cytosol | 2.7.2.1, 2.7.2.15 | gva:HMPREF0424_0623 | -
Cysteamine:oxygen oxidoreductase | Cysteamine + O2 <-> H+ + Hypotaurine | cytosol | 1.13.11.19 | - | -